Butirosin and neomycin biosynthesis in Clostridium acetobutylicum (strain ATCC 824 / DSM 792 / JCM 1419 / LMG 5710 / VKM B-1787)
Subsystem of Path2Models BMID000000141447, a genome-scale metabolic model of Clostridium acetobutylicum (strain ATCC 824 / DSM 792 / JCM 1419 / LMG 5710 / VKM B-1787). It holds 2 reactions and 3 genes.
The model assigns no subsystems; reactions are grouped by the KEGG pathway of their KEGG reaction, so a group may be only a fragment of its pathway. Arrows are two-way because the pipeline did not curate directions.

reaction | equation | compartment | EC | gene rule | PMID
ATP:D-glucose 6-phosphotransferase | H(+) + beta-D-glucose 6-phosphate(2-) + ADP <-> ATP + D-glucopyranose | intracellular | 2.7.1.1, 2.7.1.2 | CA_C2613 | -
FMNH2:NAD+ oxidoreductase | 2 H(+) + NADH(2-) + flavin mononucleotide <-> FMNH2 + NAD(+) | intracellular | 1.5.1.-, 1.5.1.29, 1.5.1.39, 1.5.1.41, 1.5.1.42 | MetaCyc_GJIH_1091_MONOMER or MetaCyc_GJIH_2876_MONOMER | -

Genes: CA_C2613, MetaCyc_GJIH_1091_MONOMER, MetaCyc_GJIH_2876_MONOMER